Carbohydrates and related molecules in an organism or community that the file does not name
Subsystem of SRR9220096.asm1 (Gibbons-Lab/2021_microbiome_course_data), a genome-scale metabolic model of an organism or community that the file does not name. It holds 18 reactions and 10 genes.
The model file names no subsystems; reactions are grouped by the subsystem or pathway that their identifiers have in BiGG, VMH, KEGG or MetaCyc, so a group may be only a fragment of its pathway.

1. Alpha amylase (AAMYL_1), EC 3.2.1.1
   Starch → Dextrin  (extracellular space)
   Genes: k141_43_12
   MetaNetX MNXR95154

2. Aldehyde dehydrogenase  propanal  NAD (ALDD3)
   H2O + Nicotinamide adenine dinucleotide + Propanal → 2 H+ + Nicotinamide adenine dinucleotide - reduced + Propionate (n-C3:0)  (cytosol)
   Genes: k141_27_35
   MetaNetX MNXR95751

3. Aldehyde dehydrogenase  aminoacetaldehyde  NAD (ALDD31_1)
   Aminoacetaldehyde C2H5NO + H2O + Nicotinamide adenine dinucleotide → Glycine + 2 H+ + Nicotinamide adenine dinucleotide - reduced  (cytosol)
   Genes: k141_27_35
   MetaNetX MNXR95752

4. Aldehyde dehydrogenase  methylmalonate semialdehyde  NAD (ALDD4x)
   H2O + S Methylmalonate semialdehyde + Nicotinamide adenine dinucleotide → 2 H+ + Methylmalonate + Nicotinamide adenine dinucleotide - reduced  (cytosol)
   Genes: k141_27_35
   MetaNetX MNXR95756

5. Aldehyde dehydrogenase  hexanal  NAD (ALDD6), EC 1.2.1.3, 1.2.1.36, 1.2.1.48, 1.2.1.5
   H2O + Hexanal + Nicotinamide adenine dinucleotide → 2 H+ + Hexanoate (n-C6:0) + Nicotinamide adenine dinucleotide - reduced  (cytosol)
   Genes: k141_27_35
   MetaNetX MNXR95758

6. Arabinose reductase (ARABRr), EC 1.1.1.2, 1.1.1.21
   L-Arabinose + H+ + Nicotinamide adenine dinucleotide phosphate - reduced ⇌ L Arabinitol + Nicotinamide adenine dinucleotide phosphate  (cytosol)
   Genes: k141_70_7
   MetaNetX MNXR95911

7. Beta glucosidase  cellobiose (BG_CELLB), EC 3.2.1.21, 3.2.1.74
   Cellobiose + H2O → 2 D-Glucose  (extracellular space)
   Genes: k141_72_98
   KEGG R00306, R06104; MetaNetX MNXR96241

8. Beta glucosidase  methyl alpha D glucoside (BG_MADG), EC 3.2.1.21
   H2O + Alpha Methyl D glucoside → D-Glucose + Methanol  (extracellular space)
   Genes: k141_72_98
   MetaNetX MNXR142673

9. Beta glucosidase (BG_MBDG), EC 3.2.1.21
   H2O + Beta Methylglucoside → D-Glucose + Methanol  (extracellular space)
   Genes: k141_72_98
   MetaNetX MNXR96248

10. FORAMD, EC 3.5.1.49
   Formamide + H2O → Formate + Ammonium  (cytosol)
   Genes: k141_62_25
   Rhea 21948, 21949; KEGG R00524; MetaNetX MNXR99615

11. Glyoxalate carboligase (GLXCBL), EC 4.1.1.47
   2 Glyoxylate + H+ → 2 Hydroxy 3 oxopropanoate + CO2  (cytosol)
   Rhea 10136, 10137; KEGG R00013; MetaNetX MNXR100303

12. 2 hydroxy 3 oxopropionate reductase  NAD (HOXPRx), EC 1.1.1.60
   (R)-Glycerate + Nicotinamide adenine dinucleotide ⇌ 2 Hydroxy 3 oxopropanoate + H+ + Nicotinamide adenine dinucleotide - reduced  (cytosol)
   Genes: k141_63_10
   Rhea 18845, 18846; KEGG R01745; MetaNetX MNXR100682

13. Gluconokinase (GNKr), EC 2.7.1.12
   ATP + D Gluconate ⇌ 6-Phospho-D-gluconate + ADP + H+  (cytosol)
   Rhea 19433, 19434; KEGG R01737; MetaNetX MNXR100390

14. Inositol catabolic reactions  lumped (INSCR)
   2-Inosose + ATP → ADP + Dihydroxyacetone phosphate + 2 H+ + Malonate semialdehyde  (cytosol)
   Genes: k141_0_5
   MetaNetX MNXR100843

15. Methyl cis aconitase (MCA)
   2-Methylcitrate ⇌ Methylisocitrate  (cytosol)
   MetaNetX MNXR95385

16. Maltodextrin glucosidase  dextrin (MLTG6)
   Dextrin + 2 H2O → 2 D-Glucose  (cytosol)
   Genes: k141_74_3
   MetaNetX MNXR101624

17. B phosphoglucomutase (PGMT_B), EC 5.4.2.6
   Beta D glucose 6 phosphate ⇌ Beta D Glucose 1 phosphate  (cytosol)
   Genes: k141_72_3
   Rhea 20113, 20114; KEGG R02728; MetaNetX MNXR102549

18. Salicin 6 phosphate glucohydrolase (S6PG), EC 3.2.1.86
   H2O + Salicin 6-phosphate → 2 Hydroxymethyl phenol + D-Glucose 6-phosphate  (cytosol)
   Genes: k141_72_98 or k141_73_11 or (k141_72_98 and k141_73_11)
   MetaNetX MNXR95104